. (ModelSEED/MicrobiomeNotebooks): Lysine degradation
Organism: Alistipes shahii WAL 8301
4 reactions and 3 genes.
The model file names no subsystems; reactions are grouped by the subsystem or pathway that their identifiers have in BiGG, VMH, KEGG or MetaCyc, so a group may be only a fragment of its pathway.

reaction | equation | compartment | EC | gene rule | PMID
rxn01729_c0: glutarate-semialdehyde:NAD+ oxidoreductase | H2O + NAD + 5-Oxopentanoate -> NADH + 2 H+ + Glutarate | cytosol | 1.2.1.20 | PBKEAC_15750 | -
rxn00321_c0: L-Lysine 2,3-aminomutase | L-Lysine <-> L-beta-Lysine | cytosol | 5.4.3.2 | PBKEAC_09690 | -
rxn01662_c0: N6-(L-1,3-Dicarboxypropyl)-L-lysine:NAD+ oxidoreductase | H2O + NAD + Saccharopine <-> NADH + L-Glutamate + H+ + 2-Aminoadipate 6-semialdehyde | cytosol | 1.5.1.9 | PBKEAC_14815 | -
rxn02916_c0: 6-Amino-2-oxohexanoate cyclation | 2-Oxo-6-aminocaproate -> H2O + H+ + delta1-Piperideine-2-carboxylate | cytosol | - | - | -

Genes: PBKEAC_15750, PBKEAC_09690, PBKEAC_14815